Reactions with no subsystem in an organism or community that the file does not name
Subsystem of Oleispira_sp_MAG_01_testmultiplegenomes (TheMEMOLab/SalmonMicrobialGenomeAtlas_SMGA), a genome-scale metabolic model of an organism or community that the file does not name. It holds 15 reactions and 21 genes.

- ADP [cytosol] + 4 H+ [extracellular space] + phosphate [cytosol] <=> ATP [cytosol] + H2O [cytosol] + 3 H+ [cytosol]. ATP synthase (four protons for one ATP) (EC 3.6.3.14), encoded by ((Oleispira_sp._MAG_01__testmultiplegenomes.RAST.CDS.2175 or Oleispira_sp._MAG_01__testmultiplegenomes.RAST.CDS.38) and Oleispira_sp._MAG_01__testmultiplegenomes.RAST.CDS.1788 and Oleispira_sp._MAG_01__testmultiplegenomes.RAST.CDS.37 and Oleispira_sp._MAG_01__testmultiplegenomes.RAST.CDS.2174) or Oleispira_sp._MAG_01__testmultiplegenomes.RAST.CDS.1787.
- 2 H+ [cytosol] + 0.5 O2 [cytosol] + Ubiquinol-8 [cytosol] => H2O [cytosol] + 2 H+ [extracellular space] + Ubiquinone-8 [cytosol]. cytochrome oxidase bd (ubiquinol-8: 2 protons), encoded by (Oleispira_sp._MAG_01__testmultiplegenomes.RAST.CDS.462 and Oleispira_sp._MAG_01__testmultiplegenomes.RAST.CDS.461) or (Oleispira_sp._MAG_01__testmultiplegenomes.RAST.CDS.1734 and Oleispira_sp._MAG_01__testmultiplegenomes.RAST.CDS.1735) or Oleispira_sp._MAG_01__testmultiplegenomes.RAST.CDS.2649.
- Reduced ferredoxin + NADP+ <=> Oxidized ferredoxin + H+ + NADPH in the cytosol. ferredoxin oxidoreductase, encoded by Oleispira_sp._MAG_01__testmultiplegenomes.RAST.CDS.1503.
- Hydrogen [cytosol] + 2 H+ [cytosol] + Ubiquinone-8 [cytosol] => 2 H+ [extracellular space] + Ubiquinol-8 [cytosol]. hydrogenase (ubiquinone-8: 2 protons), encoded by Oleispira_sp._MAG_01__testmultiplegenomes.RAST.CDS.1735.
- H+ + NADH + Ubiquinone-8 => NAD+ + Ubiquinol-8 in the cytosol. NADH dehydrogenase (ubiquinone-8 ), encoded by Oleispira_sp._MAG_01__testmultiplegenomes.RAST.CDS.2577 or Oleispira_sp._MAG_01__testmultiplegenomes.RAST.CDS.2833.
- 2-Demethylmenaquinone 8 + H+ + NADH => 2-Demethylmenaquinol 8 + NAD+ in the cytosol. NADH dehydrogenase (demethylmenaquinone-8 & 0 protons), encoded by Oleispira_sp._MAG_01__testmultiplegenomes.RAST.CDS.2577.
- 2 H+ [cytosol] + Nitrate [cytosol] + Ubiquinol-8 [cytosol] => H2O [cytosol] + 2 H+ [extracellular space] + Nitrite [cytosol] + Ubiquinone-8 [cytosol]. Nitrate reductase (Ubiquinol-8), encoded by (Oleispira_sp._MAG_01__testmultiplegenomes.RAST.CDS.2214 and Oleispira_sp._MAG_01__testmultiplegenomes.RAST.CDS.2213) or Oleispira_sp._MAG_01__testmultiplegenomes.RAST.CDS.614.
- 5 H+ + 3 NADH + Nitrite => 2 H2O + 3 NAD+ + Ammonium in the cytosol. nitrite Reductase (NADH) (EC 1.7.1.15, 1.7.1.4), encoded by (Oleispira_sp._MAG_01__testmultiplegenomes.RAST.CDS.2079 or Oleispira_sp._MAG_01__testmultiplegenomes.RAST.CDS.613) and Oleispira_sp._MAG_01__testmultiplegenomes.RAST.CDS.2080 and Oleispira_sp._MAG_01__testmultiplegenomes.RAST.CDS.614.
- 5 H+ + 3 NADPH + Nitrite => 2 H2O + 3 NADP+ + Ammonium in the cytosol. Nitrite reductase (NADP) (EC 1.7.1.4), encoded by Oleispira_sp._MAG_01__testmultiplegenomes.RAST.CDS.2080 or (Oleispira_sp._MAG_01__testmultiplegenomes.RAST.CDS.2079 or Oleispira_sp._MAG_01__testmultiplegenomes.RAST.CDS.613).
- ATP + Diphosphate => ADP + triphosphate(5-) in the cytosol. polyphosphate kinase, encoded by Oleispira_sp._MAG_01__testmultiplegenomes.RAST.CDS.969.
- ATP + phosphate <=> ADP + Diphosphate in the cytosol. polyphosphate kinase, encoded by Oleispira_sp._MAG_01__testmultiplegenomes.RAST.CDS.969.
- 2 H+ [cytosol] + Menaquinol 8 [cytosol] + 0.5 O2 [cytosol] => H2O [cytosol] + 2 H+ [extracellular space] + Menaquinone 8 [cytosol]. cytochrome oxidase bd (menaquinol-8: 2 protons), encoded by Oleispira_sp._MAG_01__testmultiplegenomes.RAST.CDS.1734 or Oleispira_sp._MAG_01__testmultiplegenomes.RAST.CDS.2649 or Oleispira_sp._MAG_01__testmultiplegenomes.RAST.CDS.1735 or Oleispira_sp._MAG_01__testmultiplegenomes.RAST.CDS.461 or Oleispira_sp._MAG_01__testmultiplegenomes.RAST.CDS.462.
- H+ + Menaquinone 8 + NADH => Menaquinol 8 + NAD+ in the cytosol. NADH dehydrogenase (menaquinone-8 & 0 protons), encoded by Oleispira_sp._MAG_01__testmultiplegenomes.RAST.CDS.2577.
- 2 H+ [cytosol] + Menaquinol 8 [cytosol] + Nitrate [cytosol] => H2O [cytosol] + 2 H+ [extracellular space] + Menaquinone 8 [cytosol] + Nitrite [cytosol]. Nitrate reductase (Menaquinol-8), encoded by Oleispira_sp._MAG_01__testmultiplegenomes.RAST.CDS.614 or (Oleispira_sp._MAG_01__testmultiplegenomes.RAST.CDS.613 or Oleispira_sp._MAG_01__testmultiplegenomes.RAST.CDS.2079).
- 0.00280616 10-Formyltetrahydrofolate + 0.00280616 2-Demethylmenaquinone 8 + 0.00280616 5-Methyltetrahydrofolate + 0.00280616 acyl carrier protein + 0.0250106 Peptidoglycan polymer (n subunits) + 0.00280616 Adenosylcobalamin + 0.427934 L-alanine + 0.00280616 S-Adenosyl-L-methionine + 0.246697 L-arginine + 0.200831 L-asparagine + 0.200831 L-aspartate + 40.1102 ATP + 0.00280616 Biotin + 0.00280616 calcium(2+) + 0.00280616 Chloride + 0.0311453 cardiolipin (tetraoctadecanoyl, n-C18:0) + 0.00280616 CoA + 0.00280616 Co2+ + 0.0250106 core oligosaccharide lipid A + 0.0841036 CTP + 0.00280616 Cu2+ + 0.0761465 L-cysteine + 0.0185214 dATP + 0.0135225 dCTP + 0.0135225 dGTP + DNA replication + 0.0185214 dTTP + 0.00280616 FAD + 0.00280616 Fe2+ + 0.00280616 Fe3+ + 0.00280616 FMN + 0.219088 L-glutamine + 0.219088 L-glutamate + 0.50987 Glycine + 0.00280616 Reduced glutathione + 0.135407 GTP + 35.5403 H2O + 0.0792636 L-histidine + 0.241799 L-isoleucine + 0.00280616 potassium + 0.375389 L-leucine + 0.285438 L-lysine + 0.127801 L-methionine + 0.00280616 magnesium + 0.00280616 Mn2+ + 0.00280616 Menaquinone 8 + 0.00280616 NAD+ + 0.00280616 NADP+ + 0.0311453 phosphatidylethanolamine (dioctadecanoyl, n-C18:0) + 0.0311453 Phosphatidylglycerol (dioctadecanoyl, n-C18:0) + 0.154519 L-phenylalanine + 0.00280616 Protoheme + 0.184355 L-proline + Protein biosynthesis + 0.00280616 Putrescine + 0.00280616 Pyridoxal 5-phosphate + 0.00280616 Ubiquinone-8 + 0.00280616 Riboflavin + RNA transcription + 0.179456 L-serine + 0.00280616 Siroheme + 0.00280616 sulfate + 0.00280616 Spermidine + 0.00280616 5,6,7,8-Tetrahydrofolate + 0.00280616 Thiamine diphosphate + 0.211073 L-threonine + 0.0472019 L-tryptophan + 0.120677 L-tyrosine + 0.00280616 UDP-N-acetyl-alpha-D-glucosamine(2-) + 0.0250106 Undecaprenyl diphosphate + 0.0908319 UTP + 0.352233 L-valine + 0.00280616 Zinc => 0.0250106 Peptidoglycan polymer (n-1 subunits) + 40 ADP + 0.00280616 apoprotein + Produced biomass + 0.00280616 Cobinamide + 0.00280616 5,6-Dimethylbenzimidazole + 40 H+ + 39.9972 phosphate + 0.484606 Diphosphate in the cytosol. bio1, no gene assigned.